One subsystem of AGORA2 Escherichia coli KTE15, a genome-scale metabolic model of Escherichia coli KTE15, version 2.01: 1141 reactions (part 4 of 6).

- glycine betaine [periplasm] + H+ [periplasm] <-> glycine betaine [cytosol] + H+ [cytosol]. Glycine betaine transport via proton symport, reversible, periplasmatic, no gene assigned.
- Glycerol 3-phosphate [extracellular space] <-> Glycerol 3-phosphate [periplasm]. Glycerol 3-phosphate diffusion extracellular to periplasm, no gene assigned.
- ATP [cytosol] + Glycerol 3-phosphate [periplasm] + H2O [cytosol] -> ADP [cytosol] + Glycerol 3-phosphate [cytosol] + H+ [cytosol] + phosphate [cytosol]. sn-Glycerol 3-phosphate transport via ABC system, periplasmatic (EC 3.6.3.20), no gene assigned.
- Glycerol 3-phosphate [periplasm] + H+ [periplasm] -> Glycerol 3-phosphate [cytosol] + H+ [cytosol]. glycerol-3-phosphate transport in via proton symport irreversible, periplasmatic, no gene assigned.
- glycolate [extracellular space] <-> glycolate [periplasm]. glycolate diffusion extracellular to periplasm, no gene assigned.
- glycolate [periplasm] + H+ [periplasm] <-> glycolate [cytosol] + H+ [cytosol]. glycolate transport via proton symport, reversible, periplasmatic, no gene assigned.
- Gly-Cys [extracellular space] <-> Gly-Cys [periplasm]. Gly-Cys diffusion extracellular to periplasm, no gene assigned.
- ATP [cytosol] + Gly-Cys [periplasm] + H2O [cytosol] -> ADP [cytosol] + Gly-Cys [cytosol] + H+ [cytosol] + phosphate [cytosol]. Gly-Cys ABC transporter, periplasmatic, no gene assigned.
- Glycerol [extracellular space] <-> Glycerol [periplasm]. Glycerol diffusion extracellular to periplasm, no gene assigned.
- Glycerol [cytosol] <-> Glycerol [periplasm]. Glycerol Transport via Channel, periplasmatic, no gene assigned.
- Glycyl-L-glutamine [extracellular space] <-> Glycyl-L-glutamine [periplasm]. Glycyl-L-glutamine diffusion extracellular to periplasm, no gene assigned.
- ATP [cytosol] + Glycyl-L-glutamine [periplasm] + H2O [cytosol] -> ADP [cytosol] + Glycyl-L-glutamine [cytosol] + H+ [cytosol] + phosphate [cytosol]. Glycyl-L-glutamine transport via ABC system, periplasmatic, no gene assigned.
- Glycyl-L-glutamate [extracellular space] <-> Glycyl-L-glutamate [periplasm]. Glycyl-L-glutamate diffusion extracellular to periplasm, no gene assigned.
- ATP [cytosol] + Glycyl-L-glutamate [periplasm] + H2O [cytosol] -> ADP [cytosol] + Glycyl-L-glutamate [cytosol] + H+ [cytosol] + phosphate [cytosol]. Glycyl-L-glutamate transport via ABC system, periplasmatic, no gene assigned.
- Glycylleucine [extracellular space] <-> Glycylleucine [periplasm]. Glycylleucine diffusion extracellular to periplasm, no gene assigned.
- Glycylleucine [periplasm] + H+ [periplasm] -> Glycylleucine [cytosol] + H+ [cytosol]. Transport of Glycylleucine by the Apical Pept1 Amino Acid Transporters, periplasmatic, no gene assigned.
- Glycyl-L-methionine [extracellular space] <-> Glycyl-L-methionine [periplasm]. Glycyl-L-methionine diffusion extracellular to periplasm, no gene assigned.
- ATP [cytosol] + Glycyl-L-methionine [periplasm] + H2O [cytosol] -> ADP [cytosol] + Glycyl-L-methionine [cytosol] + H+ [cytosol] + phosphate [cytosol]. Glycyl-L-methionine transport via ABC system, periplasmatic, no gene assigned.
- Glycylphenylalanine [extracellular space] <-> Glycylphenylalanine [periplasm]. Glycylphenylalanine diffusion extracellular to periplasm, no gene assigned.
- ATP [cytosol] + Glycylphenylalanine [periplasm] + H2O [cytosol] -> ADP [cytosol] + Glycylphenylalanine [cytosol] + H+ [cytosol] + phosphate [cytosol]. Glycyl-L-phenylalanine transport via ABC system, periplasmatic, no gene assigned.
- Glycylproline [extracellular space] <-> Glycylproline [periplasm]. Glycylproline diffusion extracellular to periplasm, no gene assigned.
- ATP [cytosol] + Glycylproline [periplasm] + H2O [cytosol] -> ADP [cytosol] + Glycylproline [cytosol] + H+ [cytosol] + phosphate [cytosol]. Glycyl-L-proline transport via ABC system, periplasmatic, no gene assigned.
- Glycyl-L-tyrosine [extracellular space] <-> Glycyl-L-tyrosine [periplasm]. Glycyl-L-tyrosine diffusion extracellular to periplasm, no gene assigned.
- ATP [cytosol] + Glycyl-L-tyrosine [periplasm] + H2O [cytosol] -> ADP [cytosol] + Glycyl-L-tyrosine [cytosol] + H+ [cytosol] + phosphate [cytosol]. Glycyl-L-tyrosine transport via ABC system, periplasmatic, no gene assigned.
- Glycine [extracellular space] <-> Glycine [periplasm]. Glycine diffusion extracellular to periplasm, no gene assigned.
- Glycine [periplasm] + H+ [periplasm] <-> Glycine [cytosol] + H+ [cytosol]. Glycine Reversible Transport via Proton Symport, periplasmatic, no gene assigned.
- Gemfibrozil 1-O-Beta-Glucuronide [extracellular space] <-> Gemfibrozil 1-O-Beta-Glucuronide [periplasm]. Gemfibrozil 1-O-Beta-Glucuronide diffusion extracellular to periplasm, no gene assigned.
- Gemfibrozil 1-O-Beta-Glucuronide [periplasm] + H+ [periplasm] -> Gemfibrozil 1-O-Beta-Glucuronide [cytosol] + H+ [cytosol]. Glucuronate transport in via proton symport Gemfibrozil 1-O-Beta-Glucuronide, periplasmatic, no gene assigned.
- M3 Glucuronide [extracellular space] <-> M3 Glucuronide [periplasm]. M3 Glucuronide diffusion extracellular to periplasm, no gene assigned.
- M3 Glucuronide [periplasm] + H+ [periplasm] -> M3 Glucuronide [cytosol] + H+ [cytosol]. Glucuronate transport in via proton symport M3 Glucuronide, periplasmatic, no gene assigned.
- Gemfibrozil M3 (Benzoic Acid Metabolite) [cytosol] -> Gemfibrozil M3 (Benzoic Acid Metabolite) [periplasm]. beta-glucuronidase reaction product export Gemfibrozil M3 (Benzoic Acid Metabolite), periplasmatic, no gene assigned.
- Gemfibrozil M3 (Benzoic Acid Metabolite) [extracellular space] <-> Gemfibrozil M3 (Benzoic Acid Metabolite) [periplasm]. Gemfibrozil M3 (Benzoic Acid Metabolite) diffusion extracellular to periplasm, no gene assigned.
- M2 Glucuronide [extracellular space] <-> M2 Glucuronide [periplasm]. M2 Glucuronide diffusion extracellular to periplasm, no gene assigned.
- M2 Glucuronide [periplasm] + H+ [periplasm] -> M2 Glucuronide [cytosol] + H+ [cytosol]. Glucuronate transport in via proton symport M2 Glucuronide, periplasmatic, no gene assigned.
- Gemfibrozil M2 (Benzyl Alcohol Metabolite) [cytosol] -> Gemfibrozil M2 (Benzyl Alcohol Metabolite) [periplasm]. beta-glucuronidase reaction product export Gemfibrozil M2 (Benzyl Alcohol Metabolite), periplasmatic, no gene assigned.
- Gemfibrozil M2 (Benzyl Alcohol Metabolite) [extracellular space] <-> Gemfibrozil M2 (Benzyl Alcohol Metabolite) [periplasm]. Gemfibrozil M2 (Benzyl Alcohol Metabolite) diffusion extracellular to periplasm, no gene assigned.
- M1 Glucuronide [extracellular space] <-> M1 Glucuronide [periplasm]. M1 Glucuronide diffusion extracellular to periplasm, no gene assigned.
- M1 Glucuronide [periplasm] + H+ [periplasm] -> M1 Glucuronide [cytosol] + H+ [cytosol]. Glucuronate transport in via proton symport M1 Glucuronide, periplasmatic, no gene assigned.
- Gemfibrozil M1 (4-Ring Hydroxylated Metabolite) [cytosol] -> Gemfibrozil M1 (4-Ring Hydroxylated Metabolite) [periplasm]. beta-glucuronidase reaction product export Gemfibrozil M1 (4-Ring Hydroxylated Metabolite), periplasmatic, no gene assigned.
- Gemfibrozil M1 (4-Ring Hydroxylated Metabolite) [extracellular space] <-> Gemfibrozil M1 (4-Ring Hydroxylated Metabolite) [periplasm]. Gemfibrozil M1 (4-Ring Hydroxylated Metabolite) diffusion extracellular to periplasm, no gene assigned.
- Gemfibrozil [cytosol] -> Gemfibrozil [periplasm]. beta-glucuronidase reaction product export Gemfibrozil, periplasmatic, no gene assigned.
- Gemfibrozil [extracellular space] <-> Gemfibrozil [periplasm]. Gemfibrozil diffusion extracellular to periplasm, no gene assigned.
- Guanosine [extracellular space] <-> Guanosine [periplasm]. Guanosine diffusion extracellular to periplasm, no gene assigned.
- Guanosine [periplasm] + H+ [periplasm] <-> Guanosine [cytosol] + H+ [cytosol]. Guanosine Transport in via Proton Symport Reversible, periplasmatic, no gene assigned.
- glucuronide-thiomethyl-acetaminophen conjugate [extracellular space] <-> glucuronide-thiomethyl-acetaminophen conjugate [periplasm]. glucuronide-thiomethyl-acetaminophen conjugate diffusion extracellular to periplasm, no gene assigned.
- glucuronide-thiomethyl-acetaminophen conjugate [periplasm] + H+ [periplasm] -> glucuronide-thiomethyl-acetaminophen conjugate [cytosol] + H+ [cytosol]. Glucuronate transport in via proton symport glucuronide-thiomethyl-acetaminophen conjugate, periplasmatic, no gene assigned.
- H2O [extracellular space] <-> H2O [periplasm]. Water diffusion extracellular to periplasm, no gene assigned.
- H2O [periplasm] <-> H2O [cytosol]. H2O Transport via Diffusion, periplasmatic, no gene assigned.
- Hydrogen [cytosol] <-> Hydrogen [periplasm]. hydrogen transport, periplasmatic, no gene assigned.
- Hydrogen [extracellular space] <-> Hydrogen [periplasm]. Hydrogen diffusion extracellular to periplasm, no gene assigned.
- Hexadecanoate (n-C16:0) [extracellular space] <-> Hexadecanoate (n-C16:0) [periplasm]. Hexadecanoate (n-C16:0) diffusion extracellular to periplasm, no gene assigned.
- H+ [periplasm] + Hexadecanoate (n-C16:0) [periplasm] -> H+ [cytosol] + Hexadecanoate (n-C16:0) [cytosol]. Hexadecanoate transport via proton symport, periplasmatic, no gene assigned.
- hexanesulfonate [extracellular space] <-> hexanesulfonate [periplasm]. hexanesulfonate diffusion extracellular to periplasm, no gene assigned.
- ATP [cytosol] + H2O [cytosol] + hexanesulfonate [periplasm] -> ADP [cytosol] + H+ [cytosol] + hexanesulfonate [cytosol] + phosphate [cytosol]. hexanesulfonate transport via ABC system, periplasmatic, no gene assigned.
- ATP [cytosol] + H2O [cytosol] + Hg2+ [cytosol] -> ADP [cytosol] + H+ [cytosol] + Hg2+ [periplasm] + phosphate [cytosol]. Mercury (Hg+2) ABC transporter, periplasmatic, no gene assigned.
- Hg2+ [extracellular space] <-> Hg2+ [periplasm]. Hg2+ diffusion extracellular to periplasm, no gene assigned.
- L-histidine [extracellular space] <-> L-histidine [periplasm]. L-histidine diffusion extracellular to periplasm, no gene assigned.
- L-histidine [cytosol] <-> L-histidine [periplasm]. Transport of L-Histidine by Y+ Transporter, periplasmatic, no gene assigned.
- ATP [cytosol] + H2O [cytosol] + L-histidine [periplasm] -> ADP [cytosol] + H+ [cytosol] + L-histidine [cytosol] + phosphate [cytosol]. L-histidine transport via ABC system, periplasmatic (EC 3.6.3.21), no gene assigned.
- H+ [periplasm] + L-histidine [periplasm] -> H+ [cytosol] + L-histidine [cytosol]. L histidine transport in via proton symport, periplasmatic, no gene assigned.
- Hesperetin 3,7-Diglucuronide [extracellular space] <-> Hesperetin 3,7-Diglucuronide [periplasm]. Hesperetin 3,7-Diglucuronide diffusion extracellular to periplasm, no gene assigned.
- H+ [periplasm] + Hesperetin 3,7-Diglucuronide [periplasm] -> H+ [cytosol] + Hesperetin 3,7-Diglucuronide [cytosol]. Glucuronate transport in via proton symport Hesperetin 3 7-Diglucuronide, periplasmatic, no gene assigned.
- Hesperetin 3-O-Glucuronide 7-Sulfate [extracellular space] <-> Hesperetin 3-O-Glucuronide 7-Sulfate [periplasm]. Hesperetin 3-O-Glucuronide 7-Sulfate diffusion extracellular to periplasm, no gene assigned.
- H+ [periplasm] + Hesperetin 3-O-Glucuronide 7-Sulfate [periplasm] -> H+ [cytosol] + Hesperetin 3-O-Glucuronide 7-Sulfate [cytosol]. Glucuronate transport in via proton symport Hesperetin 3-O-Glucuronide 7-Sulfate, periplasmatic, no gene assigned.
- Hesperetin 3-O-Glucuronide (Aglycone Of Hesperidin) [extracellular space] <-> Hesperetin 3-O-Glucuronide (Aglycone Of Hesperidin) [periplasm]. Hesperetin 3-O-Glucuronide (Aglycone Of Hesperidin) diffusion extracellular to periplasm, no gene assigned.
- H+ [periplasm] + Hesperetin 3-O-Glucuronide (Aglycone Of Hesperidin) [periplasm] -> H+ [cytosol] + Hesperetin 3-O-Glucuronide (Aglycone Of Hesperidin) [cytosol]. Glucuronate transport in via proton symport Hesperetin 3-O-Glucuronide (Aglycone Of Hesperidin), periplasmatic, no gene assigned.
- Hesperetin 3-O-Glucuronide (Aglycone Of Hesperidin) [cytosol] -> Hesperetin 3-O-Glucuronide (Aglycone Of Hesperidin) [periplasm]. beta-glucuronidase reaction product export Hesperetin 3-O-Glucuronide (Aglycone Of Hesperidin), periplasmatic, no gene assigned.
- Hesperetin 3-O-Sulfate [cytosol] -> Hesperetin 3-O-Sulfate [periplasm]. beta-glucuronidase reaction product export Hesperetin 3-O-Sulfate, periplasmatic, no gene assigned.
- Hesperetin 3-O-Sulfate [extracellular space] <-> Hesperetin 3-O-Sulfate [periplasm]. Hesperetin 3-O-Sulfate diffusion extracellular to periplasm, no gene assigned.
- Hesperetin 7-O-Glucuronide 3-Sulfate [extracellular space] <-> Hesperetin 7-O-Glucuronide 3-Sulfate [periplasm]. Hesperetin 7-O-Glucuronide 3-Sulfate diffusion extracellular to periplasm, no gene assigned.
- H+ [periplasm] + Hesperetin 7-O-Glucuronide 3-Sulfate [periplasm] -> H+ [cytosol] + Hesperetin 7-O-Glucuronide 3-Sulfate [cytosol]. Glucuronate transport in via proton symport Hesperetin 7-O-Glucuronide 3-Sulfate, periplasmatic, no gene assigned.
- Hesperetin 7-O-Glucuronide (Aglycone Of Hesperidin) [extracellular space] <-> Hesperetin 7-O-Glucuronide (Aglycone Of Hesperidin) [periplasm]. Hesperetin 7-O-Glucuronide (Aglycone Of Hesperidin) diffusion extracellular to periplasm, no gene assigned.
- H+ [periplasm] + Hesperetin 7-O-Glucuronide (Aglycone Of Hesperidin) [periplasm] -> H+ [cytosol] + Hesperetin 7-O-Glucuronide (Aglycone Of Hesperidin) [cytosol]. Glucuronate transport in via proton symport Hesperetin 7-O-Glucuronide (Aglycone Of Hesperidin), periplasmatic, no gene assigned.
- Hesperetin 7-O-Glucuronide (Aglycone Of Hesperidin) [cytosol] -> Hesperetin 7-O-Glucuronide (Aglycone Of Hesperidin) [periplasm]. beta-glucuronidase reaction product export Hesperetin 7-O-Glucuronide (Aglycone Of Hesperidin), periplasmatic, no gene assigned.
- Hesperetin 7-O-Sulfate [cytosol] -> Hesperetin 7-O-Sulfate [periplasm]. beta-glucuronidase reaction product export Hesperetin 7-O-Sulfate, periplasmatic, no gene assigned.
- Hesperetin 7-O-Sulfate [extracellular space] <-> Hesperetin 7-O-Sulfate [periplasm]. Hesperetin 7-O-Sulfate diffusion extracellular to periplasm, no gene assigned.
- Hesperetin [cytosol] -> Hesperetin [periplasm]. beta-glucuronidase reaction product export Hesperetin, periplasmatic, no gene assigned.
- Hesperetin [extracellular space] <-> Hesperetin [periplasm]. Hesperetin diffusion extracellular to periplasm, no gene assigned.
- Hypoxanthine [extracellular space] <-> Hypoxanthine [periplasm]. Hypoxanthine diffusion extracellular to periplasm, no gene assigned.
- Hypoxanthine [periplasm] -> Hypoxanthine [cytosol]. Hypoxanthine transport irreversible, periplasmatic, no gene assigned.
- H+ [extracellular space] <-> H+ [periplasm]. proton diffusion extracellular to periplasm, no gene assigned.
- ibuprofen acyl glucuronide [extracellular space] <-> ibuprofen acyl glucuronide [periplasm]. ibuprofen acyl glucuronide diffusion extracellular to periplasm, no gene assigned.
- H+ [periplasm] + ibuprofen acyl glucuronide [periplasm] -> H+ [cytosol] + ibuprofen acyl glucuronide [cytosol]. Glucuronate transport in via proton symport ibuprofen acyl glucuronide, periplasmatic, no gene assigned.
- ibuprofen-S [cytosol] -> ibuprofen-S [periplasm]. beta-glucuronidase reaction product export ibuprofen-S, periplasmatic, no gene assigned.
- ibuprofen-S [extracellular space] <-> ibuprofen-S [periplasm]. ibuprofen-S diffusion extracellular to periplasm, no gene assigned.
- L-Idonate [extracellular space] <-> L-Idonate [periplasm]. L-Idonate diffusion extracellular to periplasm, no gene assigned.
- H+ [periplasm] + L-Idonate [periplasm] <-> H+ [cytosol] + L-Idonate [cytosol]. L-idonate transport via proton symport, reversible, periplasmatic (EC 3.6.3), no gene assigned.
- L-isoleucine [extracellular space] <-> L-isoleucine [periplasm]. L-isoleucine diffusion extracellular to periplasm, no gene assigned.
- ATP [cytosol] + H2O [cytosol] + L-isoleucine [periplasm] -> ADP [cytosol] + H+ [cytosol] + L-isoleucine [cytosol] + phosphate [cytosol]. L-isoleucine transport via ABC system, periplasmatic, no gene assigned.
- H+ [periplasm] + L-isoleucine [periplasm] <-> H+ [cytosol] + L-isoleucine [cytosol]. L-isoleucine reversible transport via proton symport, periplasmatic, no gene assigned.
- Indomethacin Glucuronide [extracellular space] <-> Indomethacin Glucuronide [periplasm]. Indomethacin Glucuronide diffusion extracellular to periplasm, no gene assigned.
- H+ [periplasm] + Indomethacin Glucuronide [periplasm] -> H+ [cytosol] + Indomethacin Glucuronide [cytosol]. Glucuronate transport in via proton symport Indomethacin Glucuronide, periplasmatic, no gene assigned.
- Indomethacin [cytosol] -> Indomethacin [periplasm]. beta-glucuronidase reaction product export Indomethacin, periplasmatic, no gene assigned.
- Indomethacin [extracellular space] <-> Indomethacin [periplasm]. Indomethacin diffusion extracellular to periplasm, no gene assigned.
- indole-3-acetate [extracellular space] <-> indole-3-acetate [periplasm]. indole-3-acetate diffusion extracellular to periplasm, no gene assigned.
- H+ [periplasm] + indole-3-acetate [periplasm] <-> H+ [cytosol] + indole-3-acetate [cytosol]. Indole-3-acetate transport in via proton symport reversible, periplasmatic, no gene assigned.
- Indole [extracellular space] <-> Indole [periplasm]. Indole diffusion extracellular to periplasm, no gene assigned.
- H+ [periplasm] + Indole [periplasm] <-> H+ [cytosol] + Indole [cytosol]. Indole transport via proton symport, reversible, periplasmatic, no gene assigned.
- Inosine [extracellular space] <-> Inosine [periplasm]. Inosine diffusion extracellular to periplasm, no gene assigned.
- H+ [periplasm] + Inosine [periplasm] <-> H+ [cytosol] + Inosine [cytosol]. Inosine Transport in via Proton Symport, Reversible, periplasmatic, no gene assigned.
- Indanyl Glucuronide M1 [extracellular space] <-> Indanyl Glucuronide M1 [periplasm]. Indanyl Glucuronide M1 diffusion extracellular to periplasm, no gene assigned.
- H+ [periplasm] + Indanyl Glucuronide M1 [periplasm] -> H+ [cytosol] + Indanyl Glucuronide M1 [cytosol]. Glucuronate transport in via proton symport Indanyl Glucuronide M1, periplasmatic, no gene assigned.
- Indinavir [cytosol] -> Indinavir [periplasm]. beta-glucuronidase reaction product export Indinavir, periplasmatic, no gene assigned.
- Indinavir [extracellular space] <-> Indinavir [periplasm]. Indinavir diffusion extracellular to periplasm, no gene assigned.
- Isethionic acid [extracellular space] <-> Isethionic acid [periplasm]. Isethionic acid diffusion extracellular to periplasm, no gene assigned.
- ATP [cytosol] + H2O [cytosol] + Isethionic acid [periplasm] -> ADP [cytosol] + H+ [cytosol] + Isethionic acid [cytosol] + phosphate [cytosol]. isethionate transport via ABC system, periplasmatic, no gene assigned.
- Isoniazid [extracellular space] <-> Isoniazid [periplasm]. Isoniazid diffusion extracellular to periplasm, no gene assigned.
- Isoniazid [periplasm] <-> Isoniazid [cytosol]. Isoniazid permease, periplasmatic, no gene assigned.
- Isosorbide 5-Mononitrate 2-Beta-D-Glucuronide [extracellular space] <-> Isosorbide 5-Mononitrate 2-Beta-D-Glucuronide [periplasm]. Isosorbide 5-Mononitrate 2-Beta-D-Glucuronide diffusion extracellular to periplasm, no gene assigned.
- H+ [periplasm] + Isosorbide 5-Mononitrate 2-Beta-D-Glucuronide [periplasm] -> H+ [cytosol] + Isosorbide 5-Mononitrate 2-Beta-D-Glucuronide [cytosol]. Glucuronate transport in via proton symport Isosorbide 5-Mononitrate 2-Beta-D-Glucuronide, periplasmatic, no gene assigned.
- Isosorbide 5-Mononitrate [cytosol] -> Isosorbide 5-Mononitrate [periplasm]. beta-glucuronidase reaction product export Isosorbide 5-Mononitrate, periplasmatic, no gene assigned.
- Isosorbide 5-Mononitrate [extracellular space] <-> Isosorbide 5-Mononitrate [periplasm]. Isosorbide 5-Mononitrate  diffusion extracellular to periplasm, no gene assigned.
- Ketoprofen Glucuronide [extracellular space] <-> Ketoprofen Glucuronide [periplasm]. Ketoprofen Glucuronide diffusion extracellular to periplasm, no gene assigned.
- H+ [periplasm] + Ketoprofen Glucuronide [periplasm] -> H+ [cytosol] + Ketoprofen Glucuronide [cytosol]. Glucuronate transport in via proton symport Ketoprofen Glucuronide, periplasmatic, no gene assigned.
- Ketoprofen (2-(3-Benzoylphenyl)Propionic Acid) [cytosol] -> Ketoprofen (2-(3-Benzoylphenyl)Propionic Acid) [periplasm]. beta-glucuronidase reaction product export Ketoprofen (2-(3-Benzoylphenyl)Propionic Acid), periplasmatic, no gene assigned.
- Ketoprofen (2-(3-Benzoylphenyl)Propionic Acid) [extracellular space] <-> Ketoprofen (2-(3-Benzoylphenyl)Propionic Acid) [periplasm]. Ketoprofen (2-(3-Benzoylphenyl)Propionic Acid) diffusion extracellular to periplasm, no gene assigned.
- potassium [extracellular space] <-> potassium [periplasm]. potassium diffusion extracellular to periplasm, no gene assigned.
- potassium [periplasm] <-> potassium [cytosol]. potassium transport via uniport reversible (facilitated diffusion), periplasmatic, no gene assigned.
- H+ [periplasm] + potassium [cytosol] -> H+ [cytosol] + potassium [periplasm]. potassium proton antiporter irreversible, periplasmatic, no gene assigned.
- Lactulose [extracellular space] <-> Lactulose [periplasm]. Lactulose diffusion extracellular to periplasm, no gene assigned.
- H+ [periplasm] + Lactulose [periplasm] <-> H+ [cytosol] + Lactulose [cytosol]. Lactulose transport via proton symport, periplasmatic, no gene assigned.
- D-lactate [extracellular space] <-> D-lactate [periplasm]. D-lactate diffusion extracellular to periplasm, no gene assigned.
- H+ [periplasm] + D-lactate [periplasm] <-> H+ [cytosol] + D-lactate [cytosol]. D-Lactate Transport via Proton Symport, periplasmatic, no gene assigned.
- L-lactate [extracellular space] <-> L-lactate [periplasm]. L-lactate diffusion extracellular to periplasm, no gene assigned.
- H+ [periplasm] + L-lactate [periplasm] <-> H+ [cytosol] + L-lactate [cytosol]. L-Lactate Reversible Transport via Proton Symport, periplasmatic, no gene assigned.
- Lactose [extracellular space] <-> Lactose [periplasm]. Lactose diffusion extracellular to periplasm, no gene assigned.
- ATP [cytosol] + H2O [cytosol] + Lactose [periplasm] -> ADP [cytosol] + H+ [cytosol] + Lactose [cytosol] + phosphate [cytosol]. lactose transport via ABC system (import), periplasmatic, no gene assigned.
- H+ [periplasm] + Lactose [periplasm] <-> H+ [cytosol] + Lactose [cytosol]. Lactose transport via proton symport, periplasmatic, no gene assigned.
- L-cysteate(1-) [extracellular space] <-> L-cysteate(1-) [periplasm]. L-cysteate(1-) diffusion extracellular to periplasm, no gene assigned.
- L-cysteate(1-) [periplasm] + ATP [cytosol] + H2O [cytosol] -> L-cysteate(1-) [cytosol] + ADP [cytosol] + H+ [cytosol] + phosphate [cytosol]. L-cysteate transport via ABC system, periplasmatic, no gene assigned.
- L-leucine [extracellular space] <-> L-leucine [periplasm]. L-leucine diffusion extracellular to periplasm, no gene assigned.
- ATP [cytosol] + H2O [cytosol] + L-leucine [periplasm] -> ADP [cytosol] + H+ [cytosol] + L-leucine [cytosol] + phosphate [cytosol]. L-leucine transport via ABC system, periplasmatic, no gene assigned.
- H+ [periplasm] + L-leucine [periplasm] <-> H+ [cytosol] + L-leucine [cytosol]. L-leucine reversible transport via proton symport, periplasmatic, no gene assigned.
- Losartan-E3174/ losartan-M6 [cytosol] -> Losartan-E3174/ losartan-M6 [periplasm]. beta-glucuronidase reaction product export Losartan-E3174/ losartan-M6, periplasmatic, no gene assigned.
- Losartan-E3174/ losartan-M6 [extracellular space] <-> Losartan-E3174/ losartan-M6 [periplasm]. Losartan-E3174/ losartan-M6 diffusion extracellular to periplasm, no gene assigned.
- Losartan-N1-glucuronide [extracellular space] <-> Losartan-N1-glucuronide [periplasm]. Losartan-N1-glucuronide diffusion extracellular to periplasm, no gene assigned.
- H+ [periplasm] + Losartan-N1-glucuronide [periplasm] -> H+ [cytosol] + Losartan-N1-glucuronide [cytosol]. Glucuronate transport in via proton symport Losartan-N1-glucuronide, periplasmatic, no gene assigned.
- Losartan-M4 (glucuronide derivative) [extracellular space] <-> Losartan-M4 (glucuronide derivative) [periplasm]. Losartan-M4 (glucuronide derivative) diffusion extracellular to periplasm, no gene assigned.
- H+ [periplasm] + Losartan-M4 (glucuronide derivative) [periplasm] -> H+ [cytosol] + Losartan-M4 (glucuronide derivative) [cytosol]. Glucuronate transport in via proton symport Losartan-M4 (glucuronide derivative), periplasmatic, no gene assigned.
- Losartan-N2-glucuronide / Losartan-M7 [extracellular space] <-> Losartan-N2-glucuronide / Losartan-M7 [periplasm]. Losartan-N2-glucuronide / Losartan-M7 diffusion extracellular to periplasm, no gene assigned.
- H+ [periplasm] + Losartan-N2-glucuronide / Losartan-M7 [periplasm] -> H+ [cytosol] + Losartan-N2-glucuronide / Losartan-M7 [cytosol]. Glucuronate transport in via proton symport Losartan-N2-glucuronide / Losartan-M7, periplasmatic, no gene assigned.
- Losartan [cytosol] -> Losartan [periplasm]. beta-glucuronidase reaction product export Losartan, periplasmatic, no gene assigned.
- Losartan [extracellular space] <-> Losartan [periplasm]. Losartan diffusion extracellular to periplasm, no gene assigned.
- Glycodeoxycholic Acid [extracellular space] <-> Glycodeoxycholic Acid [periplasm]. Glycodeoxycholic Acid diffusion extracellular to periplasm, no gene assigned.
- Maltohexaose [extracellular space] <-> Maltohexaose [periplasm]. Maltohexaose diffusion extracellular to periplasm, no gene assigned.
- ATP [cytosol] + H2O [cytosol] + Maltohexaose [periplasm] -> ADP [cytosol] + H+ [cytosol] + Maltohexaose [cytosol] + phosphate [cytosol]. maltohexaose transport via ABC system, periplasmatic, no gene assigned.
- maltotriose [extracellular space] <-> maltotriose [periplasm]. maltotriose diffusion extracellular to periplasm, no gene assigned.
- ATP [cytosol] + H2O [cytosol] + maltotriose [periplasm] -> ADP [cytosol] + H+ [cytosol] + maltotriose [cytosol] + phosphate [cytosol]. Maltotriose transport via ABC system, periplasmatic (EC 3.6.3), no gene assigned.
- Maltose [extracellular space] <-> Maltose [periplasm]. Maltose diffusion extracellular to periplasm, no gene assigned.
- ATP [cytosol] + H2O [cytosol] + Maltose [periplasm] -> ADP [cytosol] + H+ [cytosol] + Maltose [cytosol] + phosphate [cytosol]. maltose transport via ABC system, periplasmatic (EC 3.6.3.19), no gene assigned.
- Maltose [periplasm] + Phosphoenolpyruvate [cytosol] -> Maltose 6-phosphate [cytosol] + Pyruvate [cytosol]. maltose transport via PEP:Pyr PTS, periplasmatic, no gene assigned.
- L-malate [extracellular space] <-> L-malate [periplasm]. (S)-malate(2-) diffusion extracellular to periplasm, no gene assigned.
- 2 H+ [periplasm] + L-malate [periplasm] -> 2 H+ [cytosol] + L-malate [cytosol]. Malate transport via proton symport (2 H), periplasmatic, no gene assigned.
- H+ [periplasm] + L-malate [periplasm] <-> H+ [cytosol] + L-malate [cytosol]. L-malate reversible transport via proton symport, periplasmatic, no gene assigned.
- D-Mannose 6-phosphate [extracellular space] <-> D-Mannose 6-phosphate [periplasm]. D-Mannose 6-phosphate diffusion extracellular to periplasm, no gene assigned.
- D-Mannose 6-phosphate [periplasm] + 2 phosphate [cytosol] -> D-Mannose 6-phosphate [cytosol] + 2 phosphate [periplasm]. Mannose-6-phosphate transport via phosphate antiport, periplasmatic, no gene assigned.
- mannotriose (beta-1,4) [extracellular space] <-> mannotriose (beta-1,4) [periplasm]. mannotriose (beta-1,4) diffusion extracellular to periplasm, no gene assigned.
- ATP [cytosol] + H2O [cytosol] + mannotriose (beta-1,4) [periplasm] -> ADP [cytosol] + H+ [cytosol] + mannotriose (beta-1,4) [cytosol] + phosphate [cytosol]. mannotriose transport via ABC transporter, periplasmatic, no gene assigned.
- D-Mannose [extracellular space] <-> D-Mannose [periplasm]. D-Mannose diffusion extracellular to periplasm, no gene assigned.
- ATP [cytosol] + H2O [cytosol] + D-Mannose [periplasm] -> ADP [cytosol] + H+ [cytosol] + D-Mannose [cytosol] + phosphate [cytosol]. mannose transport via ABC transporter, periplasmatic, no gene assigned.
- D-Mannose [periplasm] + Phosphoenolpyruvate [cytosol] -> D-Mannose 6-phosphate [cytosol] + Pyruvate [cytosol]. D-mannose transport via PEP:Pyr PTS, periplasmatic, no gene assigned.
- Midazolam-Glucuronide [extracellular space] <-> Midazolam-Glucuronide [periplasm]. Midazolam-Glucuronide diffusion extracellular to periplasm, no gene assigned.
- H+ [periplasm] + Midazolam-Glucuronide [periplasm] -> H+ [cytosol] + Midazolam-Glucuronide [cytosol]. Glucuronate transport in via proton symport Midazolam-glucuronide, periplasmatic, no gene assigned.
- Midazolam Glucuronide [extracellular space] <-> Midazolam Glucuronide [periplasm]. Midazolam Glucuronide diffusion extracellular to periplasm, no gene assigned.
- H+ [periplasm] + Midazolam Glucuronide [periplasm] -> H+ [cytosol] + Midazolam Glucuronide [cytosol]. Glucuronate transport in via proton symport Midazolam Glucuronide, periplasmatic, no gene assigned.
- Midazolam [cytosol] -> Midazolam [periplasm]. beta-glucuronidase reaction product export Midazolam, periplasmatic, no gene assigned.
- Midazolam [extracellular space] <-> Midazolam [periplasm]. Midazolam diffusion extracellular to periplasm, no gene assigned.
- methanol [extracellular space] <-> methanol [periplasm]. methanol diffusion extracellular to periplasm, no gene assigned.
- methanol [periplasm] <-> methanol [cytosol]. Methanol Diffusion, periplasmatic, no gene assigned.
- L-methionyl-L-alanine [extracellular space] <-> L-methionyl-L-alanine [periplasm]. L-methionyl-L-alanine diffusion extracellular to periplasm, no gene assigned.
- ATP [cytosol] + H2O [cytosol] + L-methionyl-L-alanine [periplasm] -> ADP [cytosol] + H+ [cytosol] + L-methionyl-L-alanine [cytosol] + phosphate [cytosol]. L-methionyl-L-alanine transport via ABC system, periplasmatic, no gene assigned.
- L-methionine-R-sulfoxide [extracellular space] <-> L-methionine-R-sulfoxide [periplasm]. L-methionine-R-sulfoxide diffusion extracellular to periplasm, no gene assigned.
- ATP [cytosol] + H2O [cytosol] + L-methionine-R-sulfoxide [periplasm] -> ADP [cytosol] + H+ [cytosol] + L-methionine-R-sulfoxide [cytosol] + phosphate [cytosol]. L-methionine R-oxide transport via ABC system, periplasmatic, no gene assigned.
- L-Methionine Sulfoxide [extracellular space] <-> L-Methionine Sulfoxide [periplasm]. L-Methionine Sulfoxide diffusion extracellular to periplasm, no gene assigned.
- ATP [cytosol] + H2O [cytosol] + L-Methionine Sulfoxide [periplasm] -> ADP [cytosol] + H+ [cytosol] + L-Methionine Sulfoxide [cytosol] + phosphate [cytosol]. L-methionine S-oxide transport via ABC system, periplasmatic, no gene assigned.
- D-Methionine [extracellular space] <-> D-Methionine [periplasm]. D-Methionine diffusion extracellular to periplasm, no gene assigned.
- ATP [cytosol] + H2O [cytosol] + D-Methionine [periplasm] -> ADP [cytosol] + H+ [cytosol] + D-Methionine [cytosol] + phosphate [cytosol]. D-methionine transport via ABC system, periplasmatic, no gene assigned.
- L-methionine [extracellular space] <-> L-methionine [periplasm]. L-methionine diffusion extracellular to periplasm, no gene assigned.
- magnesium [extracellular space] <-> magnesium [periplasm]. magnesium diffusion extracellular to periplasm, no gene assigned.
- ATP [cytosol] + H2O [cytosol] + magnesium [periplasm] -> ADP [cytosol] + H+ [cytosol] + magnesium [cytosol] + phosphate [cytosol]. magnesium transport via ABC system, periplasmatic, no gene assigned.
- magnesium [cytosol] <-> magnesium [periplasm]. magnesium transport in/out via permease (no H+), periplasmatic, no gene assigned.
- Misonidazole Glucuronide [extracellular space] <-> Misonidazole Glucuronide [periplasm]. Misonidazole Glucuronide diffusion extracellular to periplasm, no gene assigned.
- H+ [periplasm] + Misonidazole Glucuronide [periplasm] -> H+ [cytosol] + Misonidazole Glucuronide [cytosol]. Glucuronate transport in via proton symport Misonidazole Glucuronide, periplasmatic, no gene assigned.
- Misonidazole [cytosol] -> Misonidazole [periplasm]. beta-glucuronidase reaction product export Misonidazole, periplasmatic, no gene assigned.
- Misonidazole [extracellular space] <-> Misonidazole [periplasm]. Misonidazole diffusion extracellular to periplasm, no gene assigned.
- Menaquinone 8 [cytosol] <-> Menaquinone 8 [periplasm]. Menaquinone Secretion/ Uptake (Menaquinone 8), periplasmatic, no gene assigned.
- Menaquinone 8 [extracellular space] <-> Menaquinone 8 [periplasm]. Menaquinone 8 diffusion extracellular to periplasm, no gene assigned.
- Mn2+ [extracellular space] <-> Mn2+ [periplasm]. Mn2+ diffusion extracellular to periplasm, no gene assigned.
- ATP [cytosol] + H2O [cytosol] + Mn2+ [periplasm] -> ADP [cytosol] + H+ [cytosol] + Mn2+ [cytosol] + phosphate [cytosol]. manganese transport via ABC system, periplasmatic, no gene assigned.
- H+ [periplasm] + Mn2+ [periplasm] -> H+ [cytosol] + Mn2+ [cytosol]. manganese transport in via proton symport, periplasmatic, no gene assigned.
- D-Mannitol [extracellular space] <-> D-Mannitol [periplasm]. D-Mannitol diffusion extracellular to periplasm, no gene assigned.
- D-Mannitol [periplasm] + Phosphoenolpyruvate [cytosol] -> D-Mannitol 1-phosphate [cytosol] + Pyruvate [cytosol]. mannitol transport via PEP:Pyr PTS, periplasmatic, no gene assigned.
- 3-(n-Morpholino)Propanesulfonic Acid [extracellular space] <-> 3-(n-Morpholino)Propanesulfonic Acid [periplasm]. 3-(n-Morpholino)Propanesulfonic Acid diffusion extracellular to periplasm, no gene assigned.

Subsystem: Transport, periplasmatic